Path2Models BMID000000140831: Alanine, aspartate and glutamate metabolism
Organism: Gardnerella vaginalis (strain 409-05)
21 reactions and 31 genes.
The model assigns no subsystems; reactions are grouped by the KEGG pathway of their KEGG reaction, so a group may be only a fragment of its pathway. Arrows are two-way because the pipeline did not curate directions.

- H2O + L-glutamine zwitterion + 5-phosphoribosyl diphosphate ⇌ diphosphate(3-) + 5-phosphonato-D-ribosylaminium(1-) + L-glutamate in the intracellular. 5-phosphoribosylamine:diphosphate phospho-alpha-D-ribosyltransferase (glutamate-amidating) (EC 2.4.2.14), encoded by HMPREF0424_1032 or MetaCyc_GJPT_1027_MONOMER.
- H2O + 2 ATP + L-glutamine zwitterion + bicarbonate ⇌ 2 H(+) + carbamoyl phosphate(2-) + 2 ADP + L-glutamate + phosphate in the intracellular. hydrogen-carbonate:L-glutamine amido-ligase (ADP-forming, carbamate-phosphorylating) (EC 6.3.5.5), encoded by HMPREF0424_0917 or HMPREF0424_0918 or MetaCyc_GJPT_914_MONOMER or MetaCyc_GJPT_915_MONOMER.
- H(+) + N-carbamoyl-L-aspartate(2-) + phosphate ⇌ carbamoyl phosphate(2-) + L-aspartate(1-) in the intracellular. carbamoyl-phosphate:L-aspartate carbamoyltransferase (EC 2.1.3.2), encoded by HMPREF0424_0927 or MetaCyc_GJPT_924_MONOMER.
- H(+) + IMP(2-) + L-aspartate(1-) + GTP ⇌ 2 H(+) + GDP(2-) + N(6)-(1,2-dicarboxylatoethyl)-AMP(4-) + phosphate in the intracellular. IMP:L-aspartate ligase (GDP-forming) (EC 6.3.4.4), encoded by HMPREF0424_0115 or MetaCyc_GJPT_115_MONOMER.
- AMP + fumarate(2-) ⇌ N(6)-(1,2-dicarboxylatoethyl)-AMP(4-) in the intracellular. N6-(1,2-dicarboxyethyl)AMP AMP-lyase (fumarate-forming) (EC 4.3.2.2), encoded by HMPREF0424_0707 or MetaCyc_GJPT_707_MONOMER.
- H2O + ATP + L-glutamine zwitterion + L-aspartate(1-) ⇌ H(+) + diphosphate(3-) + AMP + L-asparagine zwitterion + L-glutamate in the intracellular. L-aspartate:L-glutamine amido-ligase (AMP-forming) (EC 6.3.5.4), encoded by HMPREF0424_0474 or MetaCyc_GJPT_475_MONOMER.
- H(+) + diphosphate(3-) + AMP + L-asparagine zwitterion ⇌ NH4(+) + ATP + L-aspartate(1-) in the intracellular. L-aspartate:ammonia ligase (AMP-forming) (EC 6.3.1.1, 6.3.5.4), encoded by HMPREF0424_0474 or MetaCyc_GJPT_475_MONOMER.
- D-aspartate(1-) ⇌ L-aspartate(1-) in the intracellular. aspartate racemase (EC 5.1.1.13), encoded by HMPREF0424_0465 or MetaCyc_GJPT_467_MONOMER.
- H(+) + diphosphate(3-) + AMP + (N(omega)-L-arginino)succinate(1-) ⇌ L-citrulline zwitterion + ATP + L-aspartate(1-) in the intracellular. L-Citrulline:L-aspartate ligase (AMP-forming) (EC 6.3.4.5), encoded by HMPREF0424_0674 or MetaCyc_GJPT_674_MONOMER.
- NH4(+) + L-aspartate(1-) ⇌ L-asparagine zwitterion + H2O in the intracellular. L-Asparagine amidohydrolase (EC 3.5.1.1, 3.5.1.38, 3.5.5.4), encoded by HMPREF0424_0474.
- pyruvate + L-aspartate(1-) ⇌ L-alanine zwitterion + oxaloacetate in the intracellular. L-alanine:oxaloacetate aminotransferase (EC 2.6.1.12), encoded by HMPREF0424_1311.
- pyruvate + L-glutamate ⇌ 2-oxoglutarate + L-alanine zwitterion in the intracellular. L-Alanine:2-oxoglutarate aminotransferase (EC 2.6.1.2), encoded by HMPREF0424_1311 or MetaCyc_GJPT_1304_MONOMER.
- H(+) + NADH(2-) + 2-oxoglutarate + L-glutamine zwitterion ⇌ NAD(+) + 2 L-glutamate in the intracellular. L-glutamate:NAD+ oxidoreductase (transaminating) (EC 1.4.1.14), encoded by HMPREF0424_0474.
- H(+) + L-glutamine zwitterion + ADP + phosphate ⇌ NH4(+) + ATP + L-glutamate in the intracellular. L-Glutamate:ammonia ligase (ADP-forming) (EC 6.3.1.2), encoded by HMPREF0424_1112 or HMPREF0424_1140 or MetaCyc_GJPT_1107_MONOMER or MetaCyc_GJPT_1135_MONOMER.
- L-glutamine zwitterion + beta-D-fructofuranose 6-phosphate(2-) ⇌ 2-ammonio-2-deoxy-D-glucopyranose 6-phosphate(1-) + L-glutamate in the intracellular. L-glutamine:D-fructose-6-phosphate isomerase (deaminating) (EC 2.6.1.16), encoded by HMPREF0424_1065 or HMPREF0424_1331 or MetaCyc_GJPT_1060_MONOMER.
- H2O + L-glutamine zwitterion ⇌ NH4(+) + L-glutamate in the intracellular. L-Glutamine amidohydrolase (EC 1.4.1.13, 1.4.7.1, 3.5.1.2, 3.5.1.38, 4.3.3.6, 6.3.5.4, 6.3.5.5), encoded by HMPREF0424_1112 or HMPREF0424_1140 or MetaCyc_GJPT_475_MONOMER or MetaCyc_GJPT_914_MONOMER or MetaCyc_GJPT_915_MONOMER.
- H(+) + 2-oxoglutarate + L-glutamine zwitterion + NADPH ⇌ NADP(+) + 2 L-glutamate in the intracellular. L-Glutamate:NADP+ oxidoreductase (transaminating) (EC 1.4.1.13), encoded by HMPREF0424_0474.
- oxaloacetate + L-glutamate ⇌ 2-oxoglutarate + L-aspartate(1-) in the intracellular. L-Aspartate:2-oxoglutarate aminotransferase (EC 2.6.1.1), encoded by HMPREF0424_1311 or MetaCyc_GJPT_111_MONOMER or MetaCyc_GJPT_1214_MONOMER.
- H2O + L-alanine zwitterion + NAD(+) ⇌ H(+) + NADH(2-) + NH4(+) + pyruvate in the intracellular. L-Alanine:NAD+ oxidoreductase (deaminating) (EC 1.4.1.1), encoded by HMPREF0424_1311.
- pyruvate + glycine ⇌ L-alanine zwitterion + glyoxylate in the intracellular. L-Alanine:glyoxylate aminotransferase (EC 2.6.1.44), encoded by HMPREF0424_1311.
- L-argininium(1+) + fumarate(2-) ⇌ (N(omega)-L-arginino)succinate(1-) in the intracellular. 2-(Nomega-L-arginino)succinate arginine-lyase (fumarate-forming) (EC 4.3.2.1), encoded by HMPREF0424_0675 or MetaCyc_GJPT_675_MONOMER.